Model Exported from COBRA Toolbox (zimmmermann-kogadeeva-group/GEMsembler): Vitamins Cofactor Biosynthesis
Organism: Lactiplantibacillus plantarum WCFS1
8 reactions and 5 genes.

reaction | equation | compartment | EC | gene rule | PMID
folate transport via proton simport | Folate [extracellular space] + H [extracellular space] <-> Folate [cytosol] + H [cytosol] | several | - | - | -
dihydrofolate reductase | Folate + Nicotinamide adenine dinucleotide phosphate reduced <-> 7 8 Dihydrofolate + NADP+ | cytosol | 1.5.1.3 | - | -
thiamine transport via ABC system | ATP [cytosol] + H2O [cytosol] + Thiamin [extracellular space] -> ADP [cytosol] + H [cytosol] + Phosphate [cytosol] + Thiamin [cytosol] | several | - | - | -
1 deoxy D xylulose 5 phosphate synthase | Glyceraldehyde 3 phosphate + H + Pyruvate -> CO2 + 1 deoxy D xylulose 5 phosphate | cytosol | 2.2.1.7 | COBRAProtein470 | -
pantetheine phosphate adenylyltransferase | ATP + H + Pantetheine 4 phosphate <-> Dephospho CoA + Diphosphate | cytosol | 2.7.7.3 | COBRAProtein511 | -
methylenetetrahydrofolate dehydrogenase NADP | 5 10 Methylenetetrahydrofolate + NADP+ <-> 5 10 Methenyltetrahydrofolate + Nicotinamide adenine dinucleotide phosphate reduced | cytosol | 1.5.1.5 | COBRAProtein249 | -
methenyltetrahydrofolate cyclohydrolase | H2O + 5 10 Methenyltetrahydrofolate <-> 10 Formyltetrahydrofolate + H | cytosol | 3.5.4.9 | COBRAProtein249 | -
2 dehydropantoate 2 reductase | 2 Dehydropantoate + H + Nicotinamide adenine dinucleotide phosphate reduced -> NADP+ + R Pantoate | cytosol | 1.1.1.169 | COBRAProtein568 or COBRAProtein569 | -